Phenylpropanoid biosynthesis in Helicobacter pylori 8A3
Subsystem of AGORA2 Helicobacter pylori 8A3, a genome-scale metabolic model of Helicobacter pylori 8A3, version 2.01. It holds 4 reactions and 2 genes.
Reactions are grouped by the subsystem they have in other AGORA2 strains.

reaction | equation | compartment | EC | gene rule | PMID
Coniferyl aldehyde:NADP oxidoreductase | Coniferaldehyde + H2O + NADP+ ⇌ Ferulate + 2 H+ + NADPH | cytoplasm | - | WP_000418362.1 or HP8A3_RS06695 | -
Coniferyl aldehyde:NAD oxidoreductase | Coniferaldehyde + H2O + NAD+ ⇌ Ferulate + 2 H+ + NADH | cytoplasm | - | HP8A3_RS06695 or WP_000418362.1 | -
sinapoyl aldehyde:NADP oxidoreductase | H2O + NADP+ + Sinapaldehyde ⇌ 2 H+ + NADPH + Sinapate | cytoplasm | - | HP8A3_RS06695 or WP_000418362.1 | -
sinapoyl aldehyde:NAD oxidoreductase | H2O + NAD+ + Sinapaldehyde ⇌ 2 H+ + NADH + Sinapate | cytoplasm | - | HP8A3_RS06695 or WP_000418362.1 | -